diacylglycerol and triacylglycerol biosynthesis in Enterobacter hormaechei
Subsystem of Enterobacter-Hormaechei (paromita98/RECONSTRUCTION-OF-GENOME-SCALE-METABOLIC-MODEL), a genome-scale metabolic model of Enterobacter hormaechei. It holds 55 reactions and 2 genes.

reaction | equation | compartment | EC | gene rule | PMID
3-sn-phosphatidate phosphohydrolase | H2O + Sphinganine 1-phosphate => Phosphate + Sphinganine | cytosol | 3.1.3.4 | - | -
3-sn-phosphatidate phosphohydrolase | H2O + Sphingosine 1-phosphate => Phosphate + H+ + Sphingoid | cytosol | 3.1.3.4 | - | -
3-sn-phosphatidate phosphohydrolase | H2O + Ceramide phosphate => Phosphate + H+ + Ceramide | cytosol | 3.1.3.4 | - | -
1-Alkyl-2-acyl-sn-glycero-3-phosphate phosphohydrolase | H2O + 2-Acyl-1-alkyl-sn-glycero-3-phosphate => Phosphate + H+ + 1-Alkyl-2-acylglycerol | cytosol | 3.1.3.4 | - | -
phosphatidate phosphatase | H2O + (2R)-2,3-bis(hexadecanoyloxy)propyl phosphate => Phosphate + (2S)-3-hydroxypropane-1,2-diyl dihexadecanoate | cytosol | 3.1.3.4 | - | -
1,2-Diacyl-sn-glycerol 3-phosphate phosphohydrolase | H2O + 1,2-diacyl-sn-glycerol 3-phosphate => Phosphate + H+ + 1,2-Diacyl-sn-glycerol | cytosol | 3.1.3.4 | - | -
acyl-CoA:1,2-diacyl-sn-glycerol O-acyltransferase | Acyl-CoA + 1,2-Diacyl-sn-glycerol => H+ + CoA + Triglyceride | cytosol | 2.3.1.20, 2.3.1.124 | - | -
Phospholipid:1,2-diacyl-sn-glycerol O-acyltransferase | 1,2-Diacyl-sn-glycerol + Phospholipid <=> Triglyceride + Lysophospholipid | cytosol | 2.3.1.158 | - | -
Acyl-CoA:2-acyl-sn-glycerol-3-phosphate O-acyltransferase | Acyl-CoA + 2-Acyl-sn-glycerol 3-phosphate => H+ + CoA + 1,2-diacyl-sn-glycerol 3-phosphate | cytosol | 2.3.1.51 | NZ_CP035385_1_4039305_4038571 | -
Acyl-CoA:sn-glycerol-3-phosphate 2-O-acyltransferase | Glycerol-3-phosphate + Acyl-CoA => CoA + 2-Acyl-sn-glycerol 3-phosphate | cytosol | 2.3.1.15 | NZ_CP035385_1_315915_313507 | -
1-tetradecanoyl-sn-glycerol 3-phosphate O-acyltransferase (n-C12:0) | H+ + Dodecanoyl-ACP + 1-dodecanoyl-sn-glycerol 3-phosphate => ACP + 1,2-didodecanoyl-sn-glycerol 3-phosphate | cytosol | 2.3.1.51 | NZ_CP035385_1_4039305_4038571 | -
1-tetradecanoyl-sn-glycerol 3-phosphate O-acyltransferase (n-C14:0) | H+ + Myristoyl-ACP + 1-tetradecanoyl-sn-glycerol 3-phosphate <=> ACP + 1,2-ditetradecanoyl-sn-glycerol 3-phosphate | cytosol | 2.3.1.51 | NZ_CP035385_1_4039305_4038571 | -
glycerol-3-phosphate acyltransferase (C14:0) | Glycerol-3-phosphate + Myristoyl-ACP <=> ACP + 1-tetradecanoyl-sn-glycerol 3-phosphate | cytosol | 2.3.1.15 | NZ_CP035385_1_315915_313507 | -
myristoyl-1-acylglycerol-3-phosphate O-acyltransferase | H+ + Myristoyl-CoA + 1-tetradecanoyl-sn-glycerol 3-phosphate => CoA + 1,2-ditetradecanoyl-sn-glycerol 3-phosphate | cytosol | 2.3.1.51 | NZ_CP035385_1_4039305_4038571 | -
Phosphatidate phosphatase (n-C14:0) | H2O + 1,2-ditetradecanoyl-sn-glycerol 3-phosphate => Phosphate + H+ + 1,2-Diacyl-sn-glycerol ditetradecanoyl | cytosol | 3.1.3.4 | - | -
Phosphatidate phosphatase (n-C12:0) | H2O + 1,2-didodecanoyl-sn-glycerol 3-phosphate => Phosphate + H+ + 1,2-Diacyl-sn-glycerol didodecanoyl | cytosol | 3.1.3.4 | - | -
1-tetradec-7-enoyl-sn-glycerol 3-phosphate O-acyltransferase (n-C14:1) | Tetradecenoyl-ACP + 1-tetradec-7-enoyl-sn-glycerol 3-phosphate => ACP + 1,2-ditetradec-7-enoyl-sn-glycerol 3-phosphate | cytosol | 2.3.1.51 | NZ_CP035385_1_4039305_4038571 | -
Phosphatidate phosphatase (n-C14:1) | H2O + 1,2-ditetradec-7-enoyl-sn-glycerol 3-phosphate => Phosphate + H+ + 1,2-Diacyl-sn-glycerol ditetradec-7-enoyl | cytosol | 3.1.3.4 | - | -
1-hexadecanoyl-sn-glycerol 3-phosphate O-acyltransferase (n-C16:0) | Palmitoyl-ACP + 1-hexadecanoyl-sn-glycerol 3-phosphate => ACP + 1,2-dihexadecanoyl-sn-glycerol 3-phosphate | cytosol | 2.3.1.51 | NZ_CP035385_1_4039305_4038571 | -
Phosphatidate phosphatase (n-C16:0) | H2O + 1,2-dihexadecanoyl-sn-glycerol 3-phosphate => Phosphate + H+ + 1,2-Diacyl-sn-glycerol dihexadecanoyl | cytosol | 3.1.3.4 | - | -
1-hexadec-7-enoyl-sn-glycerol 3-phosphate O-acyltransferase (n-C16:1) | Hexadecenoyl-ACP + 1-hexadec-9-enoyl-sn-glycerol 3-phosphate => ACP + 1,2-dihexadec-9-enoyl-sn-glycerol 3-phosphate | cytosol | 2.3.1.51 | NZ_CP035385_1_4039305_4038571 | -
Phosphatidate phosphatase (n-C16:1) | H2O + 1,2-dihexadec-9-enoyl-sn-glycerol 3-phosphate => Phosphate + H+ + 1,2-Diacyl-sn-glycerol dihexadec-9-enoyl | cytosol | 3.1.3.4 | - | -
1-octadecanoyl-sn-glycerol 3-phosphate O-acyltransferase (n-C18:0) | H+ + Octadecanoyl-ACP + 1-octadecanoyl-sn-glycerol 3-phosphate => ACP + 1,2-dioctadecanoyl-sn-glycerol 3-phosphate | cytosol | 2.3.1.51 | NZ_CP035385_1_4039305_4038571 | -
Phosphatidate phosphatase (n-C18:0) | H2O + 1,2-dioctadecanoyl-sn-glycerol 3-phosphate => Phosphate + H+ + 1,2-Diacyl-sn-glycerol dioctadecanoyl | cytosol | 3.1.3.4 | - | -
1-octadec-7-enoyl-sn-glycerol 3-phosphate O-acyltransferase (n-C18:1) | Octadecenoyl-ACP + 1-octadec-11-enoyl-sn-glycerol 3-phosphate => ACP + 1,2-dioctadec-11-enoyl-sn-glycerol 3-phosphate | cytosol | 2.3.1.51 | NZ_CP035385_1_4039305_4038571 | -
Phosphatidate phosphatase (n-C18:1) | H2O + 1,2-dioctadec-11-enoyl-sn-glycerol 3-phosphate => Phosphate + H+ + 1,2-Diacyl-sn-glycerol dioctadec-11-enoyl | cytosol | 3.1.3.4 | - | -
glycerol-3-phosphate acyltransferase (C12:0) | Glycerol-3-phosphate + Dodecanoyl-ACP => ACP + 1-dodecanoyl-sn-glycerol 3-phosphate | cytosol | 2.3.1.15 | NZ_CP035385_1_315915_313507 | -
glycerol-3-phosphate acyltransferase (C14:1) | H+ + Glycerol-3-phosphate + Tetradecenoyl-ACP => ACP + 1-tetradec-7-enoyl-sn-glycerol 3-phosphate | cytosol | 2.3.1.15 | NZ_CP035385_1_315915_313507 | -
glycerol-3-phosphate acyltransferase (C16:0) | H+ + Glycerol-3-phosphate + Palmitoyl-ACP => ACP + 1-hexadecanoyl-sn-glycerol 3-phosphate | cytosol | 2.3.1.15 | NZ_CP035385_1_315915_313507 | -
glycerol-3-phosphate: acyl-coa acyltransferase (16:0) | CoA + 1-hexadecanoyl-sn-glycerol 3-phosphate => H+ + Glycerol-3-phosphate + Palmitoyl-CoA | cytosol | 2.3.1.15 | NZ_CP035385_1_315915_313507 | -
glycerol-3-phosphate acyltransferase (C16:1) | H+ + Glycerol-3-phosphate + Hexadecenoyl-ACP => ACP + 1-hexadec-9-enoyl-sn-glycerol 3-phosphate | cytosol | 2.3.1.15 | NZ_CP035385_1_315915_313507 | -
glycerol-3-phosphate acyltransferase (C18:0) | Glycerol-3-phosphate + Octadecanoyl-ACP => ACP + 1-octadecanoyl-sn-glycerol 3-phosphate | cytosol | 2.3.1.15 | NZ_CP035385_1_315915_313507 | -
stearoyl-1-acylglycerol-3-phosphate O-acyltransferase | H+ + strcoa + 1-octadecanoyl-sn-glycerol 3-phosphate => CoA + 1,2-dioctadecanoyl-sn-glycerol 3-phosphate | cytosol | 2.3.1.51 | NZ_CP035385_1_4039305_4038571 | -
glycerol-3-phosphate acyltransferase (C18:1) | H+ + Glycerol-3-phosphate + Octadecenoyl-ACP => ACP + 1-octadec-11-enoyl-sn-glycerol 3-phosphate | cytosol | 2.3.1.15 | NZ_CP035385_1_315915_313507 | -
myristoyl-glycerol-3-phosphate O-acyltransferase | Glycerol-3-phosphate + Myristoyl-CoA => CoA + 1-tetradecanoyl-sn-glycerol 3-phosphate | cytosol | 2.3.1.15 | NZ_CP035385_1_315915_313507 | -
acyl-CoA:sn-glycerol-3-phosphate 1-O-acyltransferase | Glycerol-3-phosphate + strcoa => CoA + 1-octadecanoyl-sn-glycerol 3-phosphate | cytosol | 2.3.1.15 | NZ_CP035385_1_315915_313507 | -
isoheptadecanoyl-glycerol-3-phosphate O-acyltransferase | Glycerol-3-phosphate + fa11coa => CoA + 1-isoheptadecanoyl-sn-glycerol 3-phosphate | cytosol | 2.3.1.15 | NZ_CP035385_1_315915_313507 | -
isoheptadecanoyl-1-acylglycerol-3-phosphate O-acyltransferase | fa11coa + 1-isoheptadecanoyl-sn-glycerol 3-phosphate => H+ + CoA + 1,2-diisoheptadecanoyl-sn-glycerol 3-phosphate | cytosol | 2.3.1.51 | NZ_CP035385_1_4039305_4038571 | -
isoheptadecanoyl-phosphatidic acid phosphatase | H2O + 1,2-diisoheptadecanoyl-sn-glycerol 3-phosphate => Phosphate + H+ + 1,2-Diisoheptadecanoyl-sn-glycerol | cytosol | 3.1.3.4 | - | -
anteisoheptadecanoyl-glycerol-3-phosphate O-acyltransferase | Glycerol-3-phosphate + fa12coa => CoA + 1-anteisoheptadecanoyl-sn-glycerol 3-phosphate | cytosol | 2.3.1.15 | NZ_CP035385_1_315915_313507 | -
anteisoheptadecanoyl-1-acylglycerol-3-phosphate O-acyltransferase | fa12coa + 1-anteisoheptadecanoyl-sn-glycerol 3-phosphate => H+ + CoA + 1,2-dianteisoheptadecanoyl-sn-glycerol 3-phosphate | cytosol | 2.3.1.51 | NZ_CP035385_1_4039305_4038571 | -
anteisoheptadecanoyl-phosphatidic acid phosphatase | H2O + 1,2-dianteisoheptadecanoyl-sn-glycerol 3-phosphate => Phosphate + H+ + 1,2-Dianteisoheptadecanoyl-sn-glycerol | cytosol | 3.1.3.4 | - | -
isotetradecanoyl-glycerol-3-phosphate O-acyltransferase | Glycerol-3-phosphate + fa1coa => CoA + 1-isotetradecanoyl-sn-glycerol 3-phosphate | cytosol | 2.3.1.15 | NZ_CP035385_1_315915_313507 | -
isotetradecanoyl-1-acylglycerol-3-phosphate O-acyltransferase | fa1coa + 1-isotetradecanoyl-sn-glycerol 3-phosphate => H+ + CoA + 1,2-diisotetradecanoyl-sn-glycerol 3-phosphate | cytosol | 2.3.1.51 | NZ_CP035385_1_4039305_4038571 | -
isotetradecanoyl-phosphatidic acid phosphatase | H2O + 1,2-diisotetradecanoyl-sn-glycerol 3-phosphate => Phosphate + H+ + 1,2-Diisotetradecanoyl-sn-glycerol | cytosol | 3.1.3.4 | - | -
isopentadecanoyl-glycerol-3-phosphate O-acyltransferase | Glycerol-3-phosphate + fa3coa => CoA + 1-isopentadecanoyl-sn-glycerol 3-phosphate | cytosol | 2.3.1.15 | NZ_CP035385_1_315915_313507 | -
isopentadecanoyl-1-acylglycerol-3-phosphate O-acyltransferase | fa3coa + 1-isopentadecanoyl-sn-glycerol 3-phosphate => H+ + CoA + 1,2-diisopentadecanoyl-sn-glycerol 3-phosphate | cytosol | 2.3.1.51 | NZ_CP035385_1_4039305_4038571 | -
isopentadecanoyl-phosphatidic acid phosphatase | H2O + 1,2-diisopentadecanoyl-sn-glycerol 3-phosphate => Phosphate + H+ + 1,2-Diisopentadecanoyl-sn-glycerol | cytosol | 3.1.3.4 | - | -
anteisopentadecanoyl-glycerol-3-phosphate O-acyltransferase | Glycerol-3-phosphate + fa4coa => CoA + 1-anteisopentadecanoyl-sn-glycerol 3-phosphate | cytosol | 2.3.1.15 | NZ_CP035385_1_315915_313507 | -
anteisopentadecanoyl-1-acylglycerol-3-phosphate O-acyltransferase | fa4coa + 1-anteisopentadecanoyl-sn-glycerol 3-phosphate => H+ + CoA + 1,2-dianteisopentadecanoyl-sn-glycerol 3-phosphate | cytosol | 2.3.1.51 | NZ_CP035385_1_4039305_4038571 | -
anteisopentadecanoyl-phosphatidic acid phosphatase | H2O + 1,2-dianteisopentadecanoyl-sn-glycerol 3-phosphate => Phosphate + H+ + 1,2-Dianteisopentadecanoyl-sn-glycerol | cytosol | 3.1.3.4 | - | -
isohexadecanoyl-glycerol-3-phosphate O-acyltransferase | Glycerol-3-phosphate + fa6coa => CoA + 1-isohexadecanoyl-sn-glycerol 3-phosphate | cytosol | 2.3.1.15 | NZ_CP035385_1_315915_313507 | -
isohexadecanoyl-1-acylglycerol-3-phosphate O-acyltransferase | fa6coa + 1-isohexadecanoyl-sn-glycerol 3-phosphate => H+ + CoA + 1,2-diisohexadecanoyl-sn-glycerol 3-phosphate | cytosol | 2.3.1.51 | NZ_CP035385_1_4039305_4038571 | -
isohexadecanoyl-phosphatidic acid phosphatase | H2O + 1,2-diisohexadecanoyl-sn-glycerol 3-phosphate => Phosphate + H+ + 1,2-Diisohexadecanoyl-sn-glycerol | cytosol | 3.1.3.4 | - | -
palmitoyl-1-acylglycerol-3-phosphate O-acyltransferase | Palmitoyl-CoA + 1-hexadecanoyl-sn-glycerol 3-phosphate => CoA + 1,2-dihexadecanoyl-sn-glycerol 3-phosphate | cytosol | 2.3.1.51 | NZ_CP035385_1_4039305_4038571 | -